Gut microbiome atlas model msp_0225: Porphyrin and chlorophyll metabolism
Organism: Alistipes obesi (metagenomic species pangenome msp_0225)
20 reactions.
The model file names no subsystems; reactions are grouped by the subsystem or pathway that their identifiers have in BiGG, VMH, KEGG or MetaCyc, so a group may be only a fragment of its pathway.

1. 5-Aminolevulinate hydro-lyase(adding 5-aminolevulinate and (rxn00029), EC 4.2.1.24
   2 5-Aminolevulinate => 2 H2O + H+ + Porphobilinogen  (cytosol)

2. Porphobilinogen ammonia-lyase (polymerizing) (rxn00060), EC 2.5.1.61, 4.3.1.8
   H2O + 4 Porphobilinogen => 4 NH3 + Hydroxymethylbilane  (cytosol)

3. Hydroxymethylbilane hydro-lyase(cyclizing) (rxn02264), EC 4.2.1.75
   Hydroxymethylbilane <=> H2O + UroporphyrinogenIII  (cytosol)

4. Fe(II):oxygen oxidoreductase (rxn00056), EC 1.16.3.1
   O2 + 4 H+ + 4 Fe2+ => 2 H2O + 4 fe3  (cytosol)

5. Protoporphyrin ferro-lyase (rxn00224), EC 4.99.1.1
   Protoporphyrin + Fe2+ => Heme + 2 H+  (cytosol)

6. (S)-4-Amino-5-oxopentanoate 4,5-aminomutase (rxn01629), EC 5.4.3.8
   5-Aminolevulinate <=> L-Glutamate1-semialdehyde  (cytosol)

7. L-glutamate-semialdehyde: NADP+ (rxn06591), EC 1.2.1.70
   NADPH + H+ + L-Glutamyl-tRNA-Glu <=> NADP + L-Glutamate1-semialdehyde + tRNA-Glu  (cytosol)

8. L-Glutamate:tRNA(Glu) ligase (AMP-forming) (rxn06937), EC 6.1.1.17, 6.1.1.24
   ATP + L-Glutamate + H+ + tRNA-Glu => PPi + AMP + L-Glutamyl-tRNA-Glu  (cytosol)

9. S-Adenosyl-L-methionine:precorrin-4 C20-methyltransferase (rxn02775), EC 2.1.1.130
   S-Adenosyl-L-methionine + H+ + Precorrin 2 <=> S-Adenosyl-homocysteine + Precorrin 3A  (cytosol)

10. S-adenosyl-L-methionine:cobalt-factor-II C20-methyltransferase (rxn14270), EC 2.1.1.151
   S-Adenosyl-L-methionine + Cobalt-precorrin 2 <=> S-Adenosyl-homocysteine + Cobalt-factor III  (cytosol)

11. Nicotinate-nucleotide:dimethylbenzimidazole (rxn02897), EC 2.4.2.21
   Nicotinate ribonucleotide + Dimethylbenzimidazole <=> H+ + Niacin + alpha-Ribazole 5'-phosphate  (cytosol)

12. alpha-ribazole 5-phosphate phosphatase (rxn03150), EC 3.1.3.73
   H2O + alpha-Ribazole 5'-phosphate => Phosphate + H+ + alpha-Ribazole  (cytosol)

13. Adenosyl cobinamide kinase (rxn03536), EC 2.7.1.156
   ADP + H+ + Adenosyl cobinamide phosphate => ATP + Adenosyl cobinamide  (cytosol)

14. ATP:cobinamide Cobeta-adenosyltransferase (rxn05029), EC 2.5.1.17
   Triphosphate + Adenosyl cobinamide => ATP + Cobinamide  (cytosol)

15. Adenosyl cobinamide phosphate guanyltransferase (rxn03537), EC 2.7.7.62
   GTP + H+ + Adenosyl cobinamide phosphate <=> PPi + Adenosylcobinamide-GDP  (cytosol)

16. sirohydrochlorin cobalt-lyase (rxn04045), EC 4.99.1.3
   Cobalt-precorrin 2 => 2 H+ + Co2+ + Sirohydrochlorin  (cytosol)

17. rxn04413, EC 2.7.1.156
   GDP + H+ + Adenosyl cobinamide phosphate => GTP + Adenosyl cobinamide  (cytosol)

18. coproporphyrinogen-III:S-adenosyl-L-methionine (rxn04704), EC 1.3.99.22
   2 S-Adenosyl-L-methionine + CoproporphyrinogenIII <=> 2 CO2 + 2 L-Methionine + ProtoporphyrinogenIX + 2 5'-Deoxyadenosine  (cytosol)

19. cob(I)alamin adenosyltransferase (rxn08194), EC 2.5.1.17
   ATP + Cbl <=> Calomide + Triphosphate  (cytosol)

20. ATP:cob(I)yrinic acid-a,c-diamide Cobeta-adenosyltransferase (rxn03535), EC 2.5.1.17
   Triphosphate + Adenosyl cobyrinate diamide => ATP + Cob(I)yrinate diamide  (cytosol)